Biosynthesis of amino acids - Simiduia agarivorans
KEGG pathway saga01230
Organism: Simiduia agarivorans (Prokaryotes > Bacteria > other Gammaproteobacteria > Simiduia)
The steps and any description are KEGG's general ones. This genome's genes are matched to them by orthology.
Class: Pathway map

## Valine/isoleucine biosynthesis, pyruvate => valine / 2-oxobutanoate => isoleucine (module M00019, complete in this genome)
1) Pyruvate => (S)-2-Acetolactate. (S)-2-Acetolactate + CO2 <=> 2 Pyruvate (R00226, EC 2.2.1.6). Catalysed by acetolactate synthase I/II/III large subunit: M5M_06865, M5M_10885, M5M_15015, M5M_17685, M5M_18415; acetolactate synthase I/III small subunit: ilvH (M5M_17680).
2) (S)-2-Acetolactate <=> 3-Hydroxy-3-methyl-2-oxobutanoic acid (R05071, EC 1.1.1.86). Catalysed by ketol-acid reductoisomerase: M5M_17675.
3) 3-Hydroxy-3-methyl-2-oxobutanoic acid => (R)-2,3-Dihydroxy-3-methylbutanoate. (R)-2,3-Dihydroxy-3-methylbutanoate + NADP+ <=> 3-Hydroxy-3-methyl-2-oxobutanoic acid + NADPH + H+ (R04440, EC 1.1.1.86). Catalysed by ketol-acid reductoisomerase: M5M_17675.
- Alternative to steps 2-3: (S)-2-Acetolactate => (R)-2,3-Dihydroxy-3-methylbutanoate. (R)-2,3-Dihydroxy-3-methylbutanoate + NADP+ <=> (S)-2-Acetolactate + NADPH + H+ (R04439, EC 1.1.1.86). Catalysed by ketol-acid reductoisomerase: M5M_17675.
4) (R)-2,3-Dihydroxy-3-methylbutanoate => 3-Methyl-2-oxobutanoic acid. (R)-2,3-Dihydroxy-3-methylbutanoate <=> 3-Methyl-2-oxobutanoic acid + H2O (R04441, EC 4.2.1.9). Catalysed by dihydroxy-acid dehydratase: M5M_13600.
5) 3-Methyl-2-oxobutanoic acid <=> L-Valine. L-Valine + 2-Oxoglutarate <=> 3-Methyl-2-oxobutanoic acid + L-Glutamate (R01214, EC 2.6.1.42). Catalysed by branched-chain amino acid aminotransferase: M5M_13640.
6) New starting compound: 2-Oxobutanoate => (S)-2-Aceto-2-hydroxybutanoate. Pyruvate + 2-Oxobutanoate <=> (S)-2-Aceto-2-hydroxybutanoate + CO2 (R08648, EC 2.2.1.6). Catalysed by acetolactate synthase I/II/III large subunit: M5M_06865, M5M_10885, M5M_15015, M5M_17685, M5M_18415; acetolactate synthase I/III small subunit: ilvH.
7) (S)-2-Aceto-2-hydroxybutanoate <=> (R)-3-Hydroxy-3-methyl-2-oxopentanoate (R05069, EC 1.1.1.86). Catalysed by ketol-acid reductoisomerase: M5M_17675.
8) (R)-3-Hydroxy-3-methyl-2-oxopentanoate => (R)-2,3-Dihydroxy-3-methylpentanoate. (R)-2,3-Dihydroxy-3-methylpentanoate + NADP+ <=> (R)-3-Hydroxy-3-methyl-2-oxopentanoate + NADPH + H+ (R05068, EC 1.1.1.86). Catalysed by ketol-acid reductoisomerase: M5M_17675.
9) (R)-2,3-Dihydroxy-3-methylpentanoate => (S)-3-Methyl-2-oxopentanoic acid. (R)-2,3-Dihydroxy-3-methylpentanoate <=> (S)-3-Methyl-2-oxopentanoic acid + H2O (R05070, EC 4.2.1.9). Catalysed by dihydroxy-acid dehydratase: M5M_13600.
10) (S)-3-Methyl-2-oxopentanoic acid <=> L-Isoleucine. L-Isoleucine + 2-Oxoglutarate <=> (S)-3-Methyl-2-oxopentanoic acid + L-Glutamate (R02199, EC 2.6.1.42). Catalysed by branched-chain amino acid aminotransferase: M5M_13640.

## Shikimate pathway, phosphoenolpyruvate + erythrose-4P => chorismate (module M00022, complete in this genome)
1) Phosphoenolpyruvate + D-Erythrose 4-phosphate => 2-Dehydro-3-deoxy-D-arabino-heptonate 7-phosphate. Phosphoenolpyruvate + D-Erythrose 4-phosphate + H2O <=> 2-Dehydro-3-deoxy-D-arabino-heptonate 7-phosphate + Orthophosphate (R01826, EC 2.5.1.54). Catalysed by 3-deoxy-7-phosphoheptulonate synthase: M5M_03775, M5M_17195.
2) 2-Dehydro-3-deoxy-D-arabino-heptonate 7-phosphate => 3-Dehydroquinate. 2-Dehydro-3-deoxy-D-arabino-heptonate 7-phosphate <=> 3-Dehydroquinate + Orthophosphate (R03083, EC 4.2.3.4). Catalysed by 3-dehydroquinate synthase: aroB (M5M_14755).
3) 3-Dehydroquinate => 3-Dehydroshikimate. 3-Dehydroquinate <=> 3-Dehydroshikimate + H2O (R03084, EC 4.2.1.10). Catalysed by 3-dehydroquinate dehydratase II: M5M_09530.
4) 3-Dehydroshikimate => Shikimate. Shikimate + NADP+ <=> 3-Dehydroshikimate + NADPH + H+ (R02413, EC 1.1.1.25). Catalysed by shikimate dehydrogenase: M5M_12345.
5) Shikimate => Shikimate 3-phosphate. ATP + Shikimate <=> ADP + Shikimate 3-phosphate (R02412, EC 2.7.1.71). Catalysed by shikimate kinase: M5M_14750, M5M_18615.
6) Shikimate 3-phosphate => 5-O-(1-Carboxyvinyl)-3-phosphoshikimate. Phosphoenolpyruvate + Shikimate 3-phosphate <=> Orthophosphate + 5-O-(1-Carboxyvinyl)-3-phosphoshikimate (R03460, EC 2.5.1.19). Catalysed by cyclohexadieny/prephenate dehydrogenase / 3-phosphoshikimate 1-carboxyvinyltransferase: M5M_02530.
7) 5-O-(1-Carboxyvinyl)-3-phosphoshikimate => Chorismate. 5-O-(1-Carboxyvinyl)-3-phosphoshikimate <=> Chorismate + Orthophosphate (R01714, EC 4.2.3.5). Catalysed by chorismate synthase: M5M_01660.

## Histidine biosynthesis, PRPP => histidine (module M00026, complete in this genome)
1) 5-Phospho-alpha-D-ribose 1-diphosphate => 1-(5-Phospho-D-ribosyl)-ATP. 1-(5-Phospho-D-ribosyl)-ATP + Diphosphate <=> ATP + 5-Phospho-alpha-D-ribose 1-diphosphate (R01071, EC 2.4.2.17). Catalysed by ATP phosphoribosyltransferase: hisG (M5M_17600); ATP phosphoribosyltransferase regulatory subunit: M5M_15375.
2) 1-(5-Phospho-D-ribosyl)-ATP => Phosphoribosyl-AMP. 1-(5-Phospho-D-ribosyl)-ATP + H2O <=> Phosphoribosyl-AMP + Diphosphate (R04035, EC 3.6.1.31). Catalysed by phosphoribosyl-ATP pyrophosphohydrolase: M5M_14630.
3) Phosphoribosyl-AMP => 5-(5-Phospho-D-ribosylaminoformimino)-1-(5-phosphoribosyl)-imidazole-4-carboxamide. Phosphoribosyl-AMP + H2O <=> 5-(5-Phospho-D-ribosylaminoformimino)-1-(5-phosphoribosyl)-imidazole-4-carboxamide (R04037, EC 3.5.4.19). Catalysed by phosphoribosyl-AMP cyclohydrolase: M5M_14635.
4) 5-(5-Phospho-D-ribosylaminoformimino)-1-(5-phosphoribosyl)-imidazole-4-carboxamide <=> N-(5'-Phospho-D-1'-ribulosylformimino)-5-amino-1-(5''-phospho-D-ribosyl)-4-imidazolecarboxamide (R04640, EC 5.3.1.16). Catalysed by phosphoribosylformimino-5-aminoimidazole carboxamide ribotide isomerase: M5M_14285.
5) N-(5'-Phospho-D-1'-ribulosylformimino)-5-amino-1-(5''-phospho-D-ribosyl)-4-imidazolecarboxamide => D-erythro-1-(Imidazol-4-yl)glycerol 3-phosphate. N-(5'-Phospho-D-1'-ribulosylformimino)-5-amino-1-(5''-phospho-D-ribosyl)-4-imidazolecarboxamide + L-Glutamine <=> D-erythro-1-(Imidazol-4-yl)glycerol 3-phosphate + 1-(5'-Phosphoribosyl)-5-amino-4-imidazolecarboxamide + L-Glutamate (R04558, EC 4.3.2.10). Catalysed by imidazole glycerol-phosphate synthase subunit HisF: M5M_14290; imidazole glycerol-phosphate synthase subunit HisH: M5M_14280.
6) D-erythro-1-(Imidazol-4-yl)glycerol 3-phosphate => 3-(Imidazol-4-yl)-2-oxopropyl phosphate. D-erythro-1-(Imidazol-4-yl)glycerol 3-phosphate <=> 3-(Imidazol-4-yl)-2-oxopropyl phosphate + H2O (R03457, EC 4.2.1.19). Catalysed by imidazoleglycerol-phosphate dehydratase: hisB (M5M_14275).
7) 3-(Imidazol-4-yl)-2-oxopropyl phosphate => L-Histidinol phosphate. L-Histidinol phosphate + 2-Oxoglutarate <=> 3-(Imidazol-4-yl)-2-oxopropyl phosphate + L-Glutamate (R03243, EC 2.6.1.9). Catalysed by histidinol-phosphate aminotransferase: M5M_17230.
8) L-Histidinol phosphate => L-Histidinol. Reaction R03013. No gene is listed for this step.
9) L-Histidinol => L-Histidinal. L-Histidinol + NAD+ <=> L-Histidinal + NADH + H+ (R03012, EC 1.1.1.23). Catalysed by histidinol dehydrogenase: M5M_17605.
10) L-Histidinal => L-Histidine. L-Histidinal + H2O + NAD+ <=> L-Histidine + NADH + H+ (R01163, EC 1.1.1.23). Catalysed by histidinol dehydrogenase: M5M_17605.

## Tryptophan biosynthesis, chorismate => tryptophan (module M00023, complete in this genome)
1) Chorismate => Anthranilate. Chorismate + Ammonia <=> Anthranilate + Pyruvate + H2O (R00985, EC 4.1.3.27). Catalysed by anthranilate synthase component I: M5M_15455; anthranilate synthase component II: M5M_15450. Alternatively: Chorismate + L-Glutamine <=> Anthranilate + Pyruvate + L-Glutamate (R00986, EC 4.1.3.27). Catalysed by anthranilate synthase component I: M5M_15455; anthranilate synthase component II: M5M_15450.
2) Anthranilate => N-(5-Phospho-D-ribosyl)anthranilate. N-(5-Phospho-D-ribosyl)anthranilate + Diphosphate <=> Anthranilate + 5-Phospho-alpha-D-ribose 1-diphosphate (R01073, EC 2.4.2.18). Catalysed by anthranilate phosphoribosyltransferase: trpD (M5M_15445).
3) N-(5-Phospho-D-ribosyl)anthranilate <=> 1-(2-Carboxyphenylamino)-1-deoxy-D-ribulose 5-phosphate (R03509, EC 5.3.1.24). Catalysed by phosphoribosylanthranilate isomerase: M5M_00595.
4) 1-(2-Carboxyphenylamino)-1-deoxy-D-ribulose 5-phosphate => Indoleglycerol phosphate. 1-(2-Carboxyphenylamino)-1-deoxy-D-ribulose 5-phosphate <=> Indoleglycerol phosphate + CO2 + H2O (R03508, EC 4.1.1.48). Catalysed by indole-3-glycerol phosphate synthase: M5M_15440.
5) Indoleglycerol phosphate => L-Tryptophan. L-Serine + Indoleglycerol phosphate <=> L-Tryptophan + D-Glyceraldehyde 3-phosphate + H2O (R02722, EC 4.2.1.20). Catalysed by tryptophan synthase alpha chain: M5M_00605; tryptophan synthase beta chain: M5M_00600.

## Ornithine biosynthesis, glutamate => ornithine (module M00028, complete in this genome)
1) L-Glutamate => N-Acetyl-L-glutamate. Acetyl-CoA + L-Glutamate <=> CoA + N-Acetyl-L-glutamate (R00259, EC 2.3.1.1). Catalysed by glutamate N-acetyltransferase / amino-acid N-acetyltransferase: M5M_17855; amino-acid N-acetyltransferase: M5M_13605.
2) N-Acetyl-L-glutamate => N-Acetyl-L-glutamate 5-phosphate. ATP + N-Acetyl-L-glutamate <=> ADP + N-Acetyl-L-glutamate 5-phosphate (R02649, EC 2.7.2.8). Catalysed by acetylglutamate kinase: M5M_12795.
3) N-Acetyl-L-glutamate 5-phosphate => N-Acetyl-L-glutamate 5-semialdehyde. N-Acetyl-L-glutamate 5-semialdehyde + Orthophosphate + NADP+ <=> N-Acetyl-L-glutamate 5-phosphate + NADPH + H+ (R03443, EC 1.2.1.38). Catalysed by N-acetyl-gamma-glutamyl-phosphate reductase: argC (M5M_09430).
4) N-Acetyl-L-glutamate 5-semialdehyde => N-Acetylornithine. N-Acetylornithine + 2-Oxoglutarate <=> N-Acetyl-L-glutamate 5-semialdehyde + L-Glutamate (R02283, EC 2.6.1.11). Catalysed by acetylornithine/N-succinyldiaminopimelate aminotransferase: M5M_05030.
5) N-Acetylornithine => L-Ornithine. N-Acetylornithine + H2O <=> Acetate + L-Ornithine (R00669, EC 3.5.1.16). Catalysed by acetylornithine deacetylase: M5M_13610. Alternatively: N-Acetylornithine + L-Glutamate <=> L-Ornithine + N-Acetyl-L-glutamate (R02282, EC 2.3.1.35). Catalysed by glutamate N-acetyltransferase / amino-acid N-acetyltransferase: M5M_17855.

## Glycolysis, core module involving three-carbon compounds (module M00002, complete in this genome)
1) Glycerone phosphate <=> D-Glyceraldehyde 3-phosphate. D-Glyceraldehyde 3-phosphate <=> Glycerone phosphate (R01015, EC 5.3.1.1). Catalysed by triosephosphate isomerase (TIM): tpiA (M5M_07365), M5M_16575.
2) D-Glyceraldehyde 3-phosphate <=> 3-Phospho-D-glyceroyl phosphate. D-Glyceraldehyde 3-phosphate + Orthophosphate + NAD+ <=> 3-Phospho-D-glyceroyl phosphate + NADH + H+ (R01061, EC 1.2.1.12). Catalysed by glyceraldehyde 3-phosphate dehydrogenase (phosphorylating): M5M_01210, M5M_19500.
3) 3-Phospho-D-glyceroyl phosphate <=> 3-Phospho-D-glycerate. ATP + 3-Phospho-D-glycerate <=> ADP + 3-Phospho-D-glyceroyl phosphate (R01512, EC 2.7.2.3). Catalysed by phosphoglycerate kinase: M5M_13735.
4) 3-Phospho-D-glycerate <=> 2-Phospho-D-glycerate. 2-Phospho-D-glycerate <=> 3-Phospho-D-glycerate (R01518, EC 5.4.2.12). Catalysed by 2,3-bisphosphoglycerate-independent phosphoglycerate mutase: M5M_14320.
5) 2-Phospho-D-glycerate <=> Phosphoenolpyruvate. 2-Phospho-D-glycerate <=> Phosphoenolpyruvate + H2O (R00658, EC 4.2.1.11). Catalysed by enolase 1/2/3: M5M_04940, eno (M5M_16925).
6) Phosphoenolpyruvate => Pyruvate. ATP + Pyruvate <=> ADP + Phosphoenolpyruvate (R00200, EC 2.7.1.40). Catalysed by pyruvate kinase: M5M_10930, M5M_19505.

## Pentose phosphate pathway, non-oxidative phase, fructose-6P => ribose-5P (module M00007, complete in this genome)
1) D-Fructose 6-phosphate + D-Glyceraldehyde 3-phosphate <=> D-Erythrose 4-phosphate + D-Xylulose 5-phosphate (R01067, EC 2.2.1.1). Catalysed by transketolase: M5M_13720.
2) D-Erythrose 4-phosphate + D-Fructose 6-phosphate <=> Sedoheptulose 7-phosphate + D-Glyceraldehyde 3-phosphate. Sedoheptulose 7-phosphate + D-Glyceraldehyde 3-phosphate <=> D-Erythrose 4-phosphate + D-Fructose 6-phosphate (R08575, EC 2.2.1.2). Catalysed by transaldolase: M5M_18890.
3) Sedoheptulose 7-phosphate + D-Glyceraldehyde 3-phosphate <=> D-Ribose 5-phosphate + D-Xylulose 5-phosphate (R01641, EC 2.2.1.1). Catalysed by transketolase: M5M_13720.
4) D-Xylulose 5-phosphate <=> D-Ribulose 5-phosphate. D-Ribulose 5-phosphate <=> D-Xylulose 5-phosphate (R01529, EC 5.1.3.1). Catalysed by ribulose-phosphate 3-epimerase: M5M_15470.
5) D-Ribulose 5-phosphate <=> D-Ribose 5-phosphate. D-Ribose 5-phosphate <=> D-Ribulose 5-phosphate (R01056, EC 5.3.1.6). Catalysed by ribose 5-phosphate isomerase A: M5M_14130.

## Serine biosynthesis, glycerate-3P => serine (module M00020, complete in this genome)
1) 3-Phospho-D-glycerate <=> 3-Phosphonooxypyruvate. 3-Phospho-D-glycerate + NAD+ <=> 3-Phosphonooxypyruvate + NADH + H+ (R01513, EC 1.1.1.95). Catalysed by D-3-phosphoglycerate dehydrogenase / 2-oxoglutarate reductase: M5M_03530, M5M_11520.
2) 3-Phosphonooxypyruvate <=> O-Phospho-L-serine. O-Phospho-L-serine + 2-Oxoglutarate <=> 3-Phosphonooxypyruvate + L-Glutamate (R04173, EC 2.6.1.52). Catalysed by phosphoserine aminotransferase: M5M_03535.
3) O-Phospho-L-serine => L-Serine. O-Phospho-L-serine + H2O <=> L-Serine + Orthophosphate (R00582, EC 3.1.3.3). Catalysed by phosphoserine phosphatase: M5M_10035.

## Citrate cycle, first carbon oxidation, oxaloacetate => 2-oxoglutarate (module M00010, complete in this genome)
1) Oxaloacetate + Acetyl-CoA => Citrate. Citrate + CoA <=> Acetyl-CoA + H2O + Oxaloacetate (R00351, EC 2.3.3.1). Catalysed by citrate synthase: M5M_00215.
2) Citrate => Isocitrate. Citrate <=> cis-Aconitate + H2O (R01325, EC 4.2.1.3). Catalysed by aconitate hydratase 2 / 2-methylisocitrate dehydratase: M5M_00445. Then: Isocitrate <=> cis-Aconitate + H2O (R01900, EC 4.2.1.3). Catalysed by aconitate hydratase 2 / 2-methylisocitrate dehydratase: M5M_00445. Alternatively: Citrate <=> Isocitrate (R01324, EC 4.2.1.3). Catalysed by aconitate hydratase 2 / 2-methylisocitrate dehydratase: M5M_00445.
3) Isocitrate => 2-Oxoglutarate. Isocitrate + NADP+ <=> Oxalosuccinate + NADPH + H+ (R01899, EC 1.1.1.42). Catalysed by isocitrate dehydrogenase: M5M_03030, M5M_03140. Then: Oxalosuccinate <=> 2-Oxoglutarate + CO2 (R00268, EC 1.1.1.42). Catalysed by isocitrate dehydrogenase: M5M_03030, M5M_03140. Alternatively: Isocitrate + NADP+ <=> 2-Oxoglutarate + CO2 + NADPH + H+ (R00267, EC 1.1.1.42). Catalysed by isocitrate dehydrogenase: M5M_03030, M5M_03140.

## Proline biosynthesis, glutamate => proline (module M00015, complete in this genome)
1) L-Glutamate => L-Glutamyl 5-phosphate. ATP + L-Glutamate <=> ADP + L-Glutamyl 5-phosphate (R00239, EC 2.7.2.11). Catalysed by glutamate 5-kinase: M5M_08720.
2) L-Glutamyl 5-phosphate => L-Glutamate 5-semialdehyde. L-Glutamate 5-semialdehyde + Orthophosphate + NADP+ <=> L-Glutamyl 5-phosphate + NADPH + H+ (R03313, EC 1.2.1.41). Catalysed by glutamate-5-semialdehyde dehydrogenase: proA (M5M_07125).
3) L-Glutamate 5-semialdehyde => (S)-1-Pyrroline-5-carboxylate. L-Glutamate 5-semialdehyde <=> (S)-1-Pyrroline-5-carboxylate + H2O (R03314). Non-enzymatic.
4) (S)-1-Pyrroline-5-carboxylate => L-Proline. L-Proline + NADP+ <=> (S)-1-Pyrroline-5-carboxylate + NADPH + H+ (R01251, EC 1.5.1.2). Catalysed by pyrroline-5-carboxylate reductase: M5M_11305.

## Arginine biosynthesis, ornithine => arginine (module M00844, complete in this genome)
1) Carbamoyl phosphate + L-Ornithine => L-Citrulline. Carbamoyl phosphate + L-Ornithine <=> Orthophosphate + L-Citrulline (R01398, EC 2.1.3.3). Catalysed by ornithine carbamoyltransferase: M5M_05035.
2) L-Citrulline + L-Aspartate => N-(L-Arginino)succinate. ATP + L-Citrulline + L-Aspartate <=> AMP + Diphosphate + N-(L-Arginino)succinate (R01954, EC 6.3.4.5). Catalysed by argininosuccinate synthase: M5M_08020.
3) N-(L-Arginino)succinate => L-Arginine + Fumarate. N-(L-Arginino)succinate <=> Fumarate + L-Arginine (R01086, EC 4.3.2.1). Catalysed by argininosuccinate lyase: M5M_11805.

## Cysteine biosynthesis, serine => cysteine (module M00021, complete in this genome)
1) L-Serine => O-Acetyl-L-serine. L-Serine + Acetyl-CoA <=> O-Acetyl-L-serine + CoA (R00586, EC 2.3.1.30). Catalysed by serine O-acetyltransferase: M5M_07220, M5M_10010.
2) O-Acetyl-L-serine + Hydrogen sulfide => L-Cysteine. O-Acetyl-L-serine + Hydrogen sulfide <=> L-Cysteine + Acetate (R00897, EC 2.5.1.47). Catalysed by cysteine synthase: M5M_17665.

## Lysine biosynthesis, succinyl-DAP pathway, aspartate => lysine (module M00016, partly present)
1) L-Aspartate => 4-Phospho-L-aspartate. ATP + L-Aspartate <=> ADP + 4-Phospho-L-aspartate (R00480, EC 2.7.2.4). Catalysed by aspartate kinase: M5M_00035.
2) 4-Phospho-L-aspartate => L-Aspartate 4-semialdehyde. L-Aspartate 4-semialdehyde + Orthophosphate + NADP+ <=> 4-Phospho-L-aspartate + NADPH + H+ (R02291, EC 1.2.1.11). Catalysed by aspartate-semialdehyde dehydrogenase: M5M_00580.
3) L-Aspartate 4-semialdehyde => (2S,4S)-4-Hydroxy-2,3,4,5-tetrahydrodipicolinate. Reaction R10147. No gene is listed for this step.
4) (2S,4S)-4-Hydroxy-2,3,4,5-tetrahydrodipicolinate => 2,3,4,5-Tetrahydrodipicolinate. 2,3,4,5-Tetrahydrodipicolinate + NAD+ + H2O <=> (2S,4S)-4-Hydroxy-2,3,4,5-tetrahydrodipicolinate + NADH + H+ (R04198, EC 1.17.1.8). Catalysed by 4-hydroxy-tetrahydrodipicolinate reductase: M5M_17165. Alternatively: 2,3,4,5-Tetrahydrodipicolinate + NADP+ + H2O <=> (2S,4S)-4-Hydroxy-2,3,4,5-tetrahydrodipicolinate + NADPH + H+ (R04199, EC 1.17.1.8). Catalysed by 4-hydroxy-tetrahydrodipicolinate reductase: M5M_17165.
5) 2,3,4,5-Tetrahydrodipicolinate => N-Succinyl-2-L-amino-6-oxoheptanedioate. Succinyl-CoA + 2,3,4,5-Tetrahydrodipicolinate + H2O <=> CoA + N-Succinyl-2-L-amino-6-oxoheptanedioate (R04365, EC 2.3.1.117). Catalysed by 2,3,4,5-tetrahydropyridine-2,6-dicarboxylate N-succinyltransferase: M5M_05360.
6) N-Succinyl-2-L-amino-6-oxoheptanedioate => N-Succinyl-LL-2,6-diaminoheptanedioate. N-Succinyl-LL-2,6-diaminoheptanedioate + 2-Oxoglutarate <=> N-Succinyl-2-L-amino-6-oxoheptanedioate + L-Glutamate (R04475, EC 2.6.1.17). Catalysed by acetylornithine/N-succinyldiaminopimelate aminotransferase: M5M_05030; N-succinyldiaminopimelate aminotransferase: M5M_05340.
7) N-Succinyl-LL-2,6-diaminoheptanedioate => LL-2,6-Diaminoheptanedioate. N-Succinyl-LL-2,6-diaminoheptanedioate + H2O <=> Succinate + LL-2,6-Diaminoheptanedioate (R02734, EC 3.5.1.18). Catalysed by succinyl-diaminopimelate desuccinylase: M5M_05370.
8) LL-2,6-Diaminoheptanedioate <=> meso-2,6-Diaminoheptanedioate (R02735, EC 5.1.1.7). Catalysed by diaminopimelate epimerase: dapF (M5M_11835).
9) meso-2,6-Diaminoheptanedioate => L-Lysine. meso-2,6-Diaminoheptanedioate <=> L-Lysine + CO2 (R00451, EC 4.1.1.20). Catalysed by diaminopimelate decarboxylase: M5M_07595, M5M_11830.

## Methionine biosynthesis, aspartate => homoserine => methionine (module M00017, partly present)
1) L-Aspartate => 4-Phospho-L-aspartate. Reaction R00480 (M5M_00035), as in step 1 of module M00016.
2) 4-Phospho-L-aspartate => L-Aspartate 4-semialdehyde. Reaction R02291 (M5M_00580), as in step 2 of module M00016.
3) L-Aspartate 4-semialdehyde => L-Homoserine. L-Homoserine + NAD+ <=> L-Aspartate 4-semialdehyde + NADH + H+ (R01773, EC 1.1.1.3). Catalysed by homoserine dehydrogenase: M5M_03455. Alternatively: L-Homoserine + NADP+ <=> L-Aspartate 4-semialdehyde + NADPH + H+ (R01775, EC 1.1.1.3). Catalysed by homoserine dehydrogenase: M5M_03455.
4) L-Homoserine => O-Succinyl-L-homoserine. Succinyl-CoA + L-Homoserine <=> CoA + O-Succinyl-L-homoserine (R01777, EC 2.3.1.46). Catalysed by homoserine O-acetyltransferase/O-succinyltransferase: metX (M5M_11325).
5) O-Succinyl-L-homoserine => L-Cystathionine. Reaction R03260. No gene is listed for this step.
6) From the product of step 3: L-Homoserine => O-Phospho-L-homoserine. Reaction R01771. No gene is listed for this step.
7) O-Phospho-L-homoserine => L-Cystathionine. Reaction R13363. No gene is listed for this step.
8) L-Cystathionine => L-Homocysteine. Reaction R01286. No gene is listed for this step.
9) L-Homocysteine => L-Methionine. 5-Methyltetrahydrofolate + L-Homocysteine <=> Tetrahydrofolate + L-Methionine (R00946, EC 2.1.1.13). Catalysed by 5-methyltetrahydrofolate--homocysteine methyltransferase: metH (M5M_02155). Alternatively: 5-Methyltetrahydropteroyltri-L-glutamate + L-Homocysteine <=> Tetrahydropteroyltri-L-glutamate + L-Methionine (R04405, EC 2.1.1.14). Catalysed by 5-methyltetrahydropteroyltriglutamate--homocysteine methyltransferase: M5M_13485.

## Isoleucine biosynthesis, pyruvate => 2-oxobutanoate (module M00535, partly present)
1) Pyruvate => (R)-2-Methylmalate. Reaction R07399. No gene is listed for this step.
2) (R)-2-Methylmalate => 2-Methylmaleate. (R)-2-Methylmalate <=> 2-Methylmaleate + H2O (R03896, EC 4.2.1.35). Catalysed by 3-isopropylmalate/(R)-2-methylmalate dehydratase large subunit: M5M_00565; 3-isopropylmalate/(R)-2-methylmalate dehydratase small subunit: M5M_00570.
3) 2-Methylmaleate => D-erythro-3-Methylmalate. 2-Methylmaleate + H2O <=> D-erythro-3-Methylmalate (R03898, EC 4.2.1.35). Catalysed by 3-isopropylmalate/(R)-2-methylmalate dehydratase large subunit: M5M_00565; 3-isopropylmalate/(R)-2-methylmalate dehydratase small subunit: M5M_00570.
4) D-erythro-3-Methylmalate => 2-Oxobutanoate. 2-Oxobutanoate + CO2 + NADH + H+ <=> D-erythro-3-Methylmalate + NAD+ (R00994, EC 1.1.1.85). Catalysed by 3-isopropylmalate dehydrogenase: M5M_00575.

## Tyrosine biosynthesis, chorismate => arogenate => tyrosine (module M00040, partly present)
1) Chorismate <=> Prephenate (R01715, EC 5.4.99.5). Catalysed by chorismate mutase / prephenate dehydratase: M5M_02520.
2) Prephenate => L-Arogenate. Reaction R01731. No gene is listed for this step.
3) L-Arogenate => L-Tyrosine. L-Arogenate + NAD+ <=> L-Tyrosine + CO2 + NADH + H+ (R00732, EC 1.3.1.43). Catalysed by cyclohexadieny/prephenate dehydrogenase / 3-phosphoshikimate 1-carboxyvinyltransferase: M5M_02530.

## Formaldehyde assimilation, ribulose monophosphate pathway (module M00345, partly present)
1) D-Ribulose 5-phosphate + Formaldehyde <=> D-arabino-Hex-3-ulose 6-phosphate. Reaction R05338. No gene is listed for this step.
2) D-arabino-Hex-3-ulose 6-phosphate <=> D-Fructose 6-phosphate. Reaction R05339. No gene is listed for this step.
3) D-Fructose 6-phosphate <=> D-Fructose 1,6-bisphosphate. ATP + D-Fructose 6-phosphate <=> ADP + D-Fructose 1,6-bisphosphate (R00756, EC 2.7.1.11). Catalysed by ATP-dependent phosphofructokinase / diphosphate-dependent phosphofructokinase: M5M_07165.
4) D-Fructose 1,6-bisphosphate <=> D-Glyceraldehyde 3-phosphate. D-Fructose 1,6-bisphosphate <=> Glycerone phosphate + D-Glyceraldehyde 3-phosphate (R01068, EC 4.1.2.13). Catalysed by fructose-bisphosphate aldolase, class II: M5M_13745.

## Further reactions
- N-Acetyl-L-citrulline => L-Citrulline. N-Acetyl-L-citrulline + H2O <=> Acetate + L-Citrulline (R09107, EC 3.5.1.16). Catalysed by acetylornithine deacetylase: M5M_13610.
- L-Threonine => 2-Oxobutanoate. L-Threonine <=> 2-Oxobutanoate + Ammonia (R00996, EC 4.3.1.19). Catalysed by threonine dehydratase: M5M_14135, M5M_15870.
- L-Methionine => S-Adenosyl-L-methionine. Orthophosphate + Diphosphate + S-Adenosyl-L-methionine <=> ATP + L-Methionine + H2O (R00177, EC 2.5.1.6). Catalysed by S-adenosylmethionine synthetase: M5M_13690.
- O-Phospho-L-homoserine => L-Threonine. O-Phospho-L-homoserine + H2O <=> L-Threonine + Orthophosphate (R01466, EC 4.2.3.1). Catalysed by threonine synthase: M5M_03450.
- Prephenate => Phenylpyruvate. Prephenate <=> Phenylpyruvate + H2O + CO2 (R01373, EC 4.2.1.51). Catalysed by chorismate mutase / prephenate dehydratase: M5M_02520.
- Phenylpyruvate => L-Phenylalanine. L-Phenylalanine + 2-Oxoglutarate <=> Phenylpyruvate + L-Glutamate (R00694, EC 2.6.1.1, 2.6.1.9). Catalysed by aspartate aminotransferase: M5M_17200; histidinol-phosphate aminotransferase: M5M_17230.
- Prephenate => 3-(4-Hydroxyphenyl)pyruvate. Prephenate + NAD+ <=> 3-(4-Hydroxyphenyl)pyruvate + CO2 + NADH + H+ (R01728, EC 1.3.1.12). Catalysed by cyclohexadieny/prephenate dehydrogenase / 3-phosphoshikimate 1-carboxyvinyltransferase: M5M_02530.
- 3-(4-Hydroxyphenyl)pyruvate => L-Tyrosine. L-Tyrosine + 2-Oxoglutarate <=> 3-(4-Hydroxyphenyl)pyruvate + L-Glutamate (R00734, EC 2.6.1.1, 2.6.1.9). Catalysed by aspartate aminotransferase: M5M_17200; histidinol-phosphate aminotransferase: M5M_17230.
- L-Arogenate => L-Phenylalanine. L-Arogenate <=> L-Phenylalanine + H2O + CO2 (R00691, EC 4.2.1.51). Catalysed by chorismate mutase / prephenate dehydratase: M5M_02520.
- D-Ribose 5-phosphate => 5-Phospho-alpha-D-ribose 1-diphosphate. ATP + D-Ribose 5-phosphate <=> AMP + 5-Phospho-alpha-D-ribose 1-diphosphate (R01049, EC 2.7.6.1). Catalysed by ribose-phosphate pyrophosphokinase: M5M_09335.
- 3-Methyl-2-oxobutanoic acid => alpha-Isopropylmalate. alpha-Isopropylmalate + CoA <=> Acetyl-CoA + 3-Methyl-2-oxobutanoic acid + H2O (R01213, EC 2.3.3.13). Catalysed by 2-isopropylmalate synthase: M5M_08590.
- alpha-Isopropylmalate => (2R,3S)-3-Isopropylmalate. (2R,3S)-3-Isopropylmalate <=> alpha-Isopropylmalate (R10170, EC 4.2.1.33). Catalysed by 3-isopropylmalate/(R)-2-methylmalate dehydratase large subunit: M5M_00565; 3-isopropylmalate/(R)-2-methylmalate dehydratase small subunit: M5M_00570.
- (2R,3S)-3-Isopropylmalate => 4-Methyl-2-oxopentanoate. (2R,3S)-3-Isopropylmalate + NAD+ <=> 4-Methyl-2-oxopentanoate + CO2 + NADH + H+ (R10052, EC 1.1.1.85). Catalysed by 3-isopropylmalate dehydrogenase: M5M_00575.
- L-Aspartate <=> Oxaloacetate. L-Aspartate + 2-Oxoglutarate <=> Oxaloacetate + L-Glutamate (R00355, EC 2.6.1.1). Catalysed by aspartate aminotransferase: M5M_17200.
- L-Glutamate => L-Glutamine. ATP + L-Glutamate + Ammonia <=> ADP + Orthophosphate + L-Glutamine (R00253, EC 6.3.1.2). Catalysed by glutamine synthetase: M5M_03275, M5M_06880, M5M_11550, M5M_14380.
- L-Glutamine => L-Glutamate. 2 L-Glutamate + NADP+ <=> L-Glutamine + 2-Oxoglutarate + NADPH + H+ (R00114, EC 1.4.1.13). Catalysed by glutamate synthase (NADPH) large chain: gltB (M5M_14765); glutamate synthase (NADPH) small chain: gltD (M5M_14770).
- L-Threonine <=> Glycine. L-Threonine <=> Glycine + Acetaldehyde (R00751, EC 4.1.2.48). Catalysed by threonine aldolase: M5M_19360.
- Glycine <=> L-Serine. 5,10-Methylenetetrahydrofolate + Glycine + H2O <=> Tetrahydrofolate + L-Serine (R00945, EC 2.1.2.1). Catalysed by glycine hydroxymethyltransferase: glyA (M5M_10710).
- L-Serine => Pyruvate. L-Serine <=> Pyruvate + Ammonia (R00220, EC 4.3.1.17, 4.3.1.19). Catalysed by L-serine dehydratase: M5M_05420; threonine dehydratase: M5M_14135, M5M_15870.
- 2-Oxoglutarate <=> L-Glutamate. L-Alanine + 2-Oxoglutarate <=> Pyruvate + L-Glutamate (R00258, EC 2.6.1.2). Catalysed by alanine-synthesizing transaminase: M5M_04125.
- (S)-1-Pyrroline-5-carboxylate => L-Proline. L-Proline + NAD+ <=> (S)-1-Pyrroline-5-carboxylate + NADH + H+ (R01248, EC 1.5.1.2). Catalysed by pyrroline-5-carboxylate reductase: M5M_11305.
- O-Phospho-L-serine => L-Cysteine. O-Phospho-L-serine + Hydrogen sulfide <=> L-Cysteine + Orthophosphate (R07274, EC 2.5.1.47). Catalysed by cysteine synthase: M5M_17665.
- L-Phenylalanine => L-Tyrosine. Tetrahydrobiopterin + L-Phenylalanine + Oxygen <=> Dihydrobiopterin + L-Tyrosine + H2O (R01795, EC 1.14.16.1). Catalysed by phenylalanine-4-hydroxylase: M5M_12225.
- O-Acetyl-L-serine => S-Sulfo-L-cysteine. O-Acetyl-L-serine + Thiosulfate <=> S-Sulfo-L-cysteine + Acetate (R03132, EC 2.5.1.144). Catalysed by S-sulfo-L-cysteine synthase (O-acetyl-L-serine-dependent): M5M_03305.
- L-Histidinol => L-Histidine. L-Histidinol + 2 NAD+ + H2O <=> L-Histidine + 2 NADH + 2 H+ (R01158, EC 1.1.1.23). Catalysed by histidinol dehydrogenase: M5M_17605.
- L-Leucine <=> 4-Methyl-2-oxopentanoate. L-Leucine + 2-Oxoglutarate <=> 4-Methyl-2-oxopentanoate + L-Glutamate (R01090, EC 2.6.1.42). Catalysed by branched-chain amino acid aminotransferase: M5M_13640.

## Modules complete in this genome
- Valine/isoleucine biosynthesis, pyruvate => valine / 2-oxobutanoate => isoleucine (M00019)
- Serine biosynthesis, glycerate-3P => serine (M00020)
- Cysteine biosynthesis, serine => cysteine (M00021)
- Shikimate pathway, phosphoenolpyruvate + erythrose-4P => chorismate (M00022)
- Tryptophan biosynthesis, chorismate => tryptophan (M00023)
- Histidine biosynthesis, PRPP => histidine (M00026)
- Ornithine biosynthesis, glutamate => ornithine (M00028)
- Citrate cycle, first carbon oxidation, oxaloacetate => 2-oxoglutarate (M00010)
- Glycolysis, core module involving three-carbon compounds (M00002)
- PRPP biosynthesis, ribose-5P => PRPP (M00005)
- Pentose phosphate pathway, non-oxidative phase, fructose-6P => ribose-5P (M00007)
- Proline biosynthesis, glutamate => proline (M00015)
- Isoleucine biosynthesis, threonine => 2-oxobutanoate => isoleucine (M00570)
- Leucine biosynthesis, 2-oxoisovalerate => 2-oxoisocaproate (M00432)
- Arginine biosynthesis, ornithine => arginine (M00844)
